AGORA2 Escherichia coli KTE112: Transport, periplasmatic (part 6 of 6)
Organism: Escherichia coli KTE112
1149 reactions.

reaction | equation | compartment | EC | gene rule | PMID
SCH_488128t2pp: Glucuronate transport in via proton symport SCH 488128, periplasmatic | H+ [periplasm] + SCH 488128 [periplasm] → H+ [cytosol] + SCH 488128 [cytosol] | several | - | - | -
SCH_57871_GLCtex: SCH 57871 Glucuronide diffusion extracellular to periplasm | SCH 57871 Glucuronide [extracellular space] ⇌ SCH 57871 Glucuronide [periplasm] | several | - | - | -
SCH_57871_GLCt2pp: Glucuronate transport in via proton symport SCH 57871 Glucuronide, periplasmatic | H+ [periplasm] + SCH 57871 Glucuronide [periplasm] → H+ [cytosol] + SCH 57871 Glucuronide [cytosol] | several | - | - | -
SCH_57871tepp: beta-glucuronidase reaction product export SCH 57871, periplasmatic | SCH 57871 [cytosol] → SCH 57871 [periplasm] | several | - | - | -
SCH_57871tex: SCH 57871 diffusion extracellular to periplasm | SCH 57871 [extracellular space] ⇌ SCH 57871 [periplasm] | several | - | - | -
SELNItex: selenite diffusion extracellular to periplasm | selenite [extracellular space] ⇌ selenite [periplasm] | several | - | - | -
SELtex: selenate diffusion extracellular to periplasm | selenate [extracellular space] ⇌ selenate [periplasm] | several | - | - | -
SER_Dtex: D-serine diffusion extracellular to periplasm | D-serine [extracellular space] ⇌ D-serine [periplasm] | several | - | - | -
DSERt2rpp: d_Serine transport via proton symport, periplasmatic | H+ [periplasm] + D-serine [periplasm] ⇌ H+ [cytosol] + D-serine [cytosol] | several | - | - | -
SER_Ltex: L-serine diffusion extracellular to periplasm | L-serine [extracellular space] ⇌ L-serine [periplasm] | several | - | - | -
r2471pp: Major Facilitator (Mfs) Tcdb:2.A.18.8.1, periplasmatic | H+ [periplasm] + L-serine [periplasm] → H+ [cytosol] + L-serine [cytosol] | several | - | - | -
r2526pp: Major Facilitator (Mfs) Tcdb:2.A.1.44.1, periplasmatic | L-serine [periplasm] ⇌ L-serine [cytosol] | several | - | - | -
SFND_1689_GLCtex: Nw 1689 Acyl Glucuronide diffusion extracellular to periplasm | Nw 1689 Acyl Glucuronide [extracellular space] ⇌ Nw 1689 Acyl Glucuronide [periplasm] | several | - | - | -
SFND_1689_GLCt2pp: Glucuronate transport in via proton symport Nw 1689 Acyl Glucuronide, periplasmatic | H+ [periplasm] + Nw 1689 Acyl Glucuronide [periplasm] → H+ [cytosol] + Nw 1689 Acyl Glucuronide [cytosol] | several | - | - | -
SFND_1689tepp: beta-glucuronidase reaction product export Nw 1689 (N-Dealkylated Safinamide), periplasmatic | Nw 1689 (N-Dealkylated Safinamide) [cytosol] → Nw 1689 (N-Dealkylated Safinamide) [periplasm] | several | - | - | -
SFND_1689tex: Nw 1689 (N-Dealkylated Safinamide) diffusion extracellular to periplasm | Nw 1689 (N-Dealkylated Safinamide) [extracellular space] ⇌ Nw 1689 (N-Dealkylated Safinamide) [periplasm] | several | - | - | -
SFTZ_GLCtex: Sulfathiazole Glucuronide diffusion extracellular to periplasm | Sulfathiazole Glucuronide [extracellular space] ⇌ Sulfathiazole Glucuronide [periplasm] | several | - | - | -
SFTZ_GLCt2pp: Glucuronate transport in via proton symport Sulfathiazole Glucuronide, periplasmatic | H+ [periplasm] + Sulfathiazole Glucuronide [periplasm] → H+ [cytosol] + Sulfathiazole Glucuronide [cytosol] | several | - | - | -
SFTZtepp: beta-glucuronidase reaction product export Sulfathiazole, periplasmatic | Sulfathiazole [cytosol] → Sulfathiazole [periplasm] | several | - | - | -
SFTZtex: Sulfathiazole diffusion extracellular to periplasm | Sulfathiazole [extracellular space] ⇌ Sulfathiazole [periplasm] | several | - | - | -
SHEMEtex: Siroheme diffusion extracellular to periplasm | Siroheme [extracellular space] ⇌ Siroheme [periplasm] | several | - | - | -
SHEMEabcpp: Siroheme transport via ABC system, periplasmatic | ATP [cytosol] + H2O [cytosol] + Siroheme [periplasm] → ADP [cytosol] + H+ [cytosol] + phosphate [cytosol] + Siroheme [cytosol] | several | - | - | -
SIMVGLUCtex: simvastatin-acyl-glucuronide diffusion extracellular to periplasm | simvastatin-acyl-glucuronide [extracellular space] ⇌ simvastatin-acyl-glucuronide [periplasm] | several | - | - | -
SIMVGLUCt2pp: Glucuronate transport in via proton symport simvastatin-acyl-glucuronide, periplasmatic | H+ [periplasm] + simvastatin-acyl-glucuronide [periplasm] → H+ [cytosol] + simvastatin-acyl-glucuronide [cytosol] | several | - | - | -
SMAP_GLCtex: 2-Sulfamoylacetylphenol Glucuronide diffusion extracellular to periplasm | 2-Sulfamoylacetylphenol Glucuronide [extracellular space] ⇌ 2-Sulfamoylacetylphenol Glucuronide [periplasm] | several | - | - | -
SMAP_GLCt2pp: Glucuronate transport in via proton symport 2-Sulfamoylacetylphenol Glucuronide, periplasmatic | H+ [periplasm] + 2-Sulfamoylacetylphenol Glucuronide [periplasm] → H+ [cytosol] + 2-Sulfamoylacetylphenol Glucuronide [cytosol] | several | - | - | -
SMAPtepp: beta-glucuronidase reaction product export 2-Sulfamoylacetylphenol, periplasmatic | 2-Sulfamoylacetylphenol [cytosol] → 2-Sulfamoylacetylphenol [periplasm] | several | - | - | -
SMAPtex: 2-Sulfamoylacetylphenol diffusion extracellular to periplasm | 2-Sulfamoylacetylphenol [extracellular space] ⇌ 2-Sulfamoylacetylphenol [periplasm] | several | - | - | -
SMVACIDtepp: beta-glucuronidase reaction product export simvastatin dihydroxy acid form, periplasmatic | simvastatin dihydroxy acid form [cytosol] → simvastatin dihydroxy acid form [periplasm] | several | - | - | -
SMVACIDtex: simvastatin dihydroxy acid form diffusion extracellular to periplasm | simvastatin dihydroxy acid form [extracellular space] ⇌ simvastatin dihydroxy acid form [periplasm] | several | - | - | -
SN38Gtex: SN38 glucuronide diffusion extracellular to periplasm | SN38 glucuronide [extracellular space] ⇌ SN38 glucuronide [periplasm] | several | - | - | -
SN38Gt2pp: Glucuronate transport in via proton symport SN38 glucuronide, periplasmatic | H+ [periplasm] + SN38 glucuronide [periplasm] → H+ [cytosol] + SN38 glucuronide [cytosol] | several | - | - | -
SN38tepp: beta-glucuronidase reaction product export SN-38 (active metabolite of irinotecan), periplasmatic | SN-38 [cytosol] → SN-38 [periplasm] | several | - | - | -
SN38tex: SN-38 diffusion extracellular to periplasm | SN-38 [extracellular space] ⇌ SN-38 [periplasm] | several | - | - | -
SO4tex: sulfate diffusion extracellular to periplasm | sulfate [extracellular space] ⇌ sulfate [periplasm] | several | - | - | -
SO4t2pp: sulfate transport in via proton symport, periplasmatic | H+ [periplasm] + sulfate [periplasm] ⇌ H+ [cytosol] + sulfate [cytosol] | several | - | - | -
SULabcpp: sulfate transport via ABC system, periplasmatic | ATP [cytosol] + H2O [cytosol] + sulfate [periplasm] → ADP [cytosol] + H+ [cytosol] + phosphate [cytosol] + sulfate [cytosol] | several | 3.6.3.25 | - | -
SPMDtex: Spermidine diffusion extracellular to periplasm | Spermidine [extracellular space] ⇌ Spermidine [periplasm] | several | - | - | -
SPMDabcpp: spermidine transport via ABC system, periplasmatic | ATP [cytosol] + H2O [cytosol] + Spermidine [periplasm] → ADP [cytosol] + H+ [cytosol] + phosphate [cytosol] + Spermidine [cytosol] | several | 3.6.3.31 | - | -
SPZ_GLCtex: Sulfinpyrazone Glucuronide diffusion extracellular to periplasm | Sulfinpyrazone Glucuronide [extracellular space] ⇌ Sulfinpyrazone Glucuronide [periplasm] | several | - | - | -
SPZ_GLCt2pp: Glucuronate transport in via proton symport Sulfinpyrazone Glucuronide, periplasmatic | H+ [periplasm] + Sulfinpyrazone Glucuronide [periplasm] → H+ [cytosol] + Sulfinpyrazone Glucuronide [cytosol] | several | - | - | -
SPZ_SFN_GLCtex: Sulfinpyrazone Sulfone Glucuronide diffusion extracellular to periplasm | Sulfinpyrazone Sulfone Glucuronide [extracellular space] ⇌ Sulfinpyrazone Sulfone Glucuronide [periplasm] | several | - | - | -
SPZ_SFN_GLCt2pp: Glucuronate transport in via proton symport Sulfinpyrazone Sulfone Glucuronide, periplasmatic | H+ [periplasm] + Sulfinpyrazone Sulfone Glucuronide [periplasm] → H+ [cytosol] + Sulfinpyrazone Sulfone Glucuronide [cytosol] | several | - | - | -
SPZ_SFNtepp: beta-glucuronidase reaction product export Sulfinpyrazone Sulfone, periplasmatic | Sulfinpyrazone Sulfone [cytosol] → Sulfinpyrazone Sulfone [periplasm] | several | - | - | -
SPZ_SFNtex: Sulfinpyrazone Sulfone diffusion extracellular to periplasm | Sulfinpyrazone Sulfone [extracellular space] ⇌ Sulfinpyrazone Sulfone [periplasm] | several | - | - | -
SPZtepp: beta-glucuronidase reaction product export Sulfinpyrazone, periplasmatic | Sulfinpyrazone [cytosol] → Sulfinpyrazone [periplasm] | several | - | - | -
SPZtex: Sulfinpyrazone diffusion extracellular to periplasm | Sulfinpyrazone [extracellular space] ⇌ Sulfinpyrazone [periplasm] | several | - | - | -
STG_M3tex: Sitagliptin M3 (Ether Glucuronide Conjugate Of A Hydroxylated Derivative) diffusion extracellular to periplasm | Sitagliptin M3 (Ether Glucuronide Conjugate Of A Hydroxylated Derivative) [extracellular space] ⇌ Sitagliptin M3 (Ether Glucuronide Conjugate Of A Hydroxylated Derivative) [periplasm] | several | - | - | -
STG_M3t2pp: Glucuronate transport in via proton symport Sitagliptin M3 (Ether Glucuronide Conjugate Of A Hydroxylated Derivative), periplasm... <Preview truncated at 128 characters> | H+ [periplasm] + Sitagliptin M3 (Ether Glucuronide Conjugate Of A Hydroxylated Derivative) [periplasm] → H+ [cytosol] + Sitagliptin M3 (Ether Glucuronide Conjugate Of A Hydroxylated Derivative) [cytosol] | several | - | - | -
STG_M4tex: Sitagliptin M4 (N-Carbomyl Glucuronide Conjugate) diffusion extracellular to periplasm | Sitagliptin M4 (N-Carbomyl Glucuronide Conjugate) [extracellular space] ⇌ Sitagliptin M4 (N-Carbomyl Glucuronide Conjugate) [periplasm] | several | - | - | -
STG_M4t2pp: Glucuronate transport in via proton symport Sitagliptin M4 (N-Carbomyl Glucuronide Conjugate), periplasmatic | H+ [periplasm] + Sitagliptin M4 (N-Carbomyl Glucuronide Conjugate) [periplasm] → H+ [cytosol] + Sitagliptin M4 (N-Carbomyl Glucuronide Conjugate) [cytosol] | several | - | - | -
STGtepp: beta-glucuronidase reaction product export Sitagliptin, periplasmatic | Sitagliptin [cytosol] → Sitagliptin [periplasm] | several | - | - | -
STGtex: Sitagliptin diffusion extracellular to periplasm | Sitagliptin [extracellular space] ⇌ Sitagliptin [periplasm] | several | - | - | -
SUCRtex: Sucrose diffusion extracellular to periplasm | Sucrose [extracellular space] ⇌ Sucrose [periplasm] | several | - | - | -
SUCptspp: sucrose transport via PEP:Pyr PTS, periplasmatic | Phosphoenolpyruvate [cytosol] + Sucrose [periplasm] → Pyruvate [cytosol] + Sucrose 6-phosphate [cytosol] | several | - | - | -
SULFACtex: sulfoacetate diffusion extracellular to periplasm | sulfoacetate [extracellular space] ⇌ sulfoacetate [periplasm] | several | - | - | -
SULFACabcpp: sulfoacetate transport via ABC system, periplasmatic | ATP [cytosol] + H2O [cytosol] + sulfoacetate [periplasm] → ADP [cytosol] + H+ [cytosol] + phosphate [cytosol] + sulfoacetate [cytosol] | several | - | - | -
S_4OH_WARF_GLCtex: S-4-Hydroxywarfarin Glucuronate diffusion extracellular to periplasm | S-4-Hydroxywarfarin Glucuronate [extracellular space] ⇌ S-4-Hydroxywarfarin Glucuronate [periplasm] | several | - | - | -
S_4OH_WARF_GLCt2pp: Glucuronate transport in via proton symport S-4-Hydroxywarfarin Glucuronate, periplasmatic | S-4-Hydroxywarfarin Glucuronate [periplasm] + H+ [periplasm] → S-4-Hydroxywarfarin Glucuronate [cytosol] + H+ [cytosol] | several | - | - | -
S_4OH_WARFtepp: beta-glucuronidase reaction product export S-4-Hydroxywarfarin, periplasmatic | S-4-Hydroxywarfarin [cytosol] → S-4-Hydroxywarfarin [periplasm] | several | - | - | -
S_4OH_WARFtex: S-4-Hydroxywarfarin diffusion extracellular to periplasm | S-4-Hydroxywarfarin [extracellular space] ⇌ S-4-Hydroxywarfarin [periplasm] | several | - | - | -
S_6OH_WARF_GLCtex: S-6-Hydroxywarfarin Glucuronate diffusion extracellular to periplasm | S-6-Hydroxywarfarin Glucuronate [extracellular space] ⇌ S-6-Hydroxywarfarin Glucuronate [periplasm] | several | - | - | -
S_6OH_WARF_GLCt2pp: Glucuronate transport in via proton symport S-6-Hydroxywarfarin Glucuronate, periplasmatic | S-6-Hydroxywarfarin Glucuronate [periplasm] + H+ [periplasm] → S-6-Hydroxywarfarin Glucuronate [cytosol] + H+ [cytosol] | several | - | - | -
S_6OH_WARFtepp: beta-glucuronidase reaction product export S-6-Hydroxywarfarin, periplasmatic | S-6-Hydroxywarfarin [cytosol] → S-6-Hydroxywarfarin [periplasm] | several | - | - | -
S_6OH_WARFtex: S-6-Hydroxywarfarin diffusion extracellular to periplasm | S-6-Hydroxywarfarin [extracellular space] ⇌ S-6-Hydroxywarfarin [periplasm] | several | - | - | -
TAGURtex: D-Tagaturonate diffusion extracellular to periplasm | D-Tagaturonate [extracellular space] ⇌ D-Tagaturonate [periplasm] | several | - | - | -
TAGURabcpp: D-Tagaturonate transport via ABC system, periplasmatic | ATP [cytosol] + H2O [cytosol] + D-Tagaturonate [periplasm] → ADP [cytosol] + H+ [cytosol] + phosphate [cytosol] + D-Tagaturonate [cytosol] | several | - | - | -
TATtex: N-(2-Methyl-3-Chlorophenyl)-Anthranilic Acid diffusion extracellular to periplasm | N-(2-Methyl-3-Chlorophenyl)-Anthranilic Acid [extracellular space] ⇌ N-(2-Methyl-3-Chlorophenyl)-Anthranilic Acid [periplasm] | several | - | - | -
TATt2pp: Glucuronate transport in via proton symport N-(2-Methyl-3-Chlorophenyl)-Anthranilic Acid, periplasmatic | H+ [periplasm] + N-(2-Methyl-3-Chlorophenyl)-Anthranilic Acid [periplasm] → H+ [cytosol] + N-(2-Methyl-3-Chlorophenyl)-Anthranilic Acid [cytosol] | several | - | - | -
TAURtex: Taurine diffusion extracellular to periplasm | Taurine [extracellular space] ⇌ Taurine [periplasm] | several | - | - | -
TAURabcpp: taurine transport via ABC system, periplasmatic | ATP [cytosol] + H2O [cytosol] + Taurine [periplasm] → ADP [cytosol] + H+ [cytosol] + phosphate [cytosol] + Taurine [cytosol] | several | 3.6.3.36 | - | -
TCHOLAtex: Taurocholate diffusion extracellular to periplasm | taurocholate [extracellular space] ⇌ taurocholate [periplasm] | several | - | - | -
TDCHOLAtex: taurochenodeoxycholate diffusion extracellular to periplasm | taurochenodeoxycholate [extracellular space] ⇌ taurochenodeoxycholate [periplasm] | several | - | - | -
TDECHOLAtex: Taurodeoxycholic acid diffusion extracellular to periplasm | Taurodeoxycholic acid [extracellular space] ⇌ Taurodeoxycholic acid [periplasm] | several | - | - | -
TGZ_GLCtex: Troglitazone Glucuronide diffusion extracellular to periplasm | Troglitazone Glucuronide [extracellular space] ⇌ Troglitazone Glucuronide [periplasm] | several | - | - | -
TGZ_GLCt2pp: Glucuronate transport in via proton symport Troglitazone Glucuronide, periplasmatic | H+ [periplasm] + Troglitazone Glucuronide [periplasm] → H+ [cytosol] + Troglitazone Glucuronide [cytosol] | several | - | - | -
TGZtepp: beta-glucuronidase reaction product export Troglitazone, periplasmatic | Troglitazone [cytosol] → Troglitazone [periplasm] | several | - | - | -
TGZtex: Troglitazone diffusion extracellular to periplasm | Troglitazone [extracellular space] ⇌ Troglitazone [periplasm] | several | - | - | -
THFtepp: Tetrahydrofolate secretion, periplasmatic | 5,6,7,8-Tetrahydrofolate [cytosol] → 5,6,7,8-Tetrahydrofolate [periplasm] | several | - | - | -
THFtex: 5,6,7,8-Tetrahydrofolate diffusion extracellular to periplasm | 5,6,7,8-Tetrahydrofolate [extracellular space] ⇌ 5,6,7,8-Tetrahydrofolate [periplasm] | several | - | - | -
THMtex: Thiamin diffusion extracellular to periplasm | Thiamin [extracellular space] ⇌ Thiamin [periplasm] | several | - | - | -
THMabcpp: thiamine transport via ABC system, periplasmatic | ATP [cytosol] + H2O [cytosol] + Thiamin [periplasm] → ADP [cytosol] + H+ [cytosol] + phosphate [cytosol] + Thiamin [cytosol] | several | - | - | -
THMtepp: Thiamine export via diffusion, periplasmatic | Thiamin [cytosol] → Thiamin [periplasm] | several | - | - | -
THR_Ltex: L-threonine diffusion extracellular to periplasm | L-threonine [extracellular space] ⇌ L-threonine [periplasm] | several | - | - | -
THRt2rpp: L-threonine reversible transport via proton symport, periplasmatic | H+ [periplasm] + L-threonine [periplasm] ⇌ H+ [cytosol] + L-threonine [cytosol] | several | - | - | -
THSACMPtepp: beta-glucuronidase reaction product export thiomethyl-sulphoxide-conjugate-acetaminophen, periplasmatic | thiomethyl-sulphoxide-conjugate-acetaminophen [cytosol] → thiomethyl-sulphoxide-conjugate-acetaminophen [periplasm] | several | - | - | -
THSACMPtex: thiomethyl-sulphoxide-conjugate-acetaminophen diffusion extracellular to periplasm | thiomethyl-sulphoxide-conjugate-acetaminophen [extracellular space] ⇌ thiomethyl-sulphoxide-conjugate-acetaminophen [periplasm] | several | - | - | -
THYMDtex: Thymidine diffusion extracellular to periplasm | Thymidine [extracellular space] ⇌ Thymidine [periplasm] | several | - | - | -
THMDt2rpp: Thymidine Transport in via Proton Symport Reversible, periplasmatic | H+ [periplasm] + Thymidine [periplasm] ⇌ H+ [cytosol] + Thymidine [cytosol] | several | - | - | -
THMDt4pp: Thymidine Transport in via Sodium Symport, periplasmatic | Sodium [periplasm] + Thymidine [periplasm] → Sodium [cytosol] + Thymidine [cytosol] | several | - | - | -
TLF_A_1Atepp: beta-glucuronidase reaction product export Tolfenamic Acid 1A, periplasmatic | Tolfenamic Acid 1A [cytosol] → Tolfenamic Acid 1A [periplasm] | several | - | - | -
TLF_A_1Atex: Tolfenamic Acid 1A diffusion extracellular to periplasm | Tolfenamic Acid 1A [extracellular space] ⇌ Tolfenamic Acid 1A [periplasm] | several | - | - | -
TLF_A_1Btepp: beta-glucuronidase reaction product export Tolfenamic Acid 1B, periplasmatic | Tolfenamic Acid 1B [cytosol] → Tolfenamic Acid 1B [periplasm] | several | - | - | -
TLF_A_1Btex: Tolfenamic Acid 1B diffusion extracellular to periplasm | Tolfenamic Acid 1B [extracellular space] ⇌ Tolfenamic Acid 1B [periplasm] | several | - | - | -
TLF_A_1Xtepp: beta-glucuronidase reaction product export Tolfenamic Acid 1X, periplasmatic | Tolfenamic Acid 1X [cytosol] → Tolfenamic Acid 1X [periplasm] | several | - | - | -
TLF_A_1Xtex: Tolfenamic Acid 1X diffusion extracellular to periplasm | Tolfenamic Acid 1X [extracellular space] ⇌ Tolfenamic Acid 1X [periplasm] | several | - | - | -
TLF_A_2Atepp: beta-glucuronidase reaction product export Tolfenamic Acid 2A, periplasmatic | Tolfenamic Acid 2A [cytosol] → Tolfenamic Acid 2A [periplasm] | several | - | - | -
TLF_A_2Atex: Tolfenamic Acid 2A diffusion extracellular to periplasm | Tolfenamic Acid 2A [extracellular space] ⇌ Tolfenamic Acid 2A [periplasm] | several | - | - | -
TLF_A_2tepp: beta-glucuronidase reaction product export Tolfenamic Acid 2, periplasmatic | Tolfenamic Acid 2 [cytosol] → Tolfenamic Acid 2 [periplasm] | several | - | - | -
TLF_A_2tex: Tolfenamic Acid 2 diffusion extracellular to periplasm | Tolfenamic Acid 2 [extracellular space] ⇌ Tolfenamic Acid 2 [periplasm] | several | - | - | -
TLF_A_3tepp: beta-glucuronidase reaction product export Tolfenamic Acid 3, periplasmatic | Tolfenamic Acid 3 [cytosol] → Tolfenamic Acid 3 [periplasm] | several | - | - | -
TLF_A_3tex: Tolfenamic Acid 3 diffusion extracellular to periplasm | Tolfenamic Acid 3 [extracellular space] ⇌ Tolfenamic Acid 3 [periplasm] | several | - | - | -
TLF_A_4tepp: beta-glucuronidase reaction product export Tolfenamic Acid 4, periplasmatic | Tolfenamic Acid 4 [cytosol] → Tolfenamic Acid 4 [periplasm] | several | - | - | -
TLF_A_4tex: Tolfenamic Acid 4 diffusion extracellular to periplasm | Tolfenamic Acid 4 [extracellular space] ⇌ Tolfenamic Acid 4 [periplasm] | several | - | - | -
TLF_A_M1tex: N-(2-Hydroxymethyl-3-Chlorophenyl)-Anthranilic Acid  diffusion extracellular to periplasm | N-(2-Hydroxymethyl-3-Chlorophenyl)-Anthranilic Acid [extracellular space] ⇌ N-(2-Hydroxymethyl-3-Chlorophenyl)-Anthranilic Acid [periplasm] | several | - | - | -
TLF_A_M1t2pp: Glucuronate transport in via proton symport N-(2-Hydroxymethyl-3-Chlorophenyl)-Anthranilic Acid, periplasmatic | H+ [periplasm] + N-(2-Hydroxymethyl-3-Chlorophenyl)-Anthranilic Acid [periplasm] → H+ [cytosol] + N-(2-Hydroxymethyl-3-Chlorophenyl)-Anthranilic Acid [cytosol] | several | - | - | -
TLF_A_M2tex: N-(2-Hydroxymethyl-3-Chloro-4-Hydroxyphenyl)-Anthranilic Acid  diffusion extracellular to periplasm | N-(2-Hydroxymethyl-3-Chloro-4-Hydroxyphenyl)-Anthranilic Acid [extracellular space] ⇌ N-(2-Hydroxymethyl-3-Chloro-4-Hydroxyphenyl)-Anthranilic Acid [periplasm] | several | - | - | -
TLF_A_M2t2pp: Glucuronate transport in via proton symport N-(2-Hydroxymethyl-3-Chloro-4-Hydroxyphenyl)-Anthranilic Acid, periplasmatic | H+ [periplasm] + N-(2-Hydroxymethyl-3-Chloro-4-Hydroxyphenyl)-Anthranilic Acid [periplasm] → H+ [cytosol] + N-(2-Hydroxymethyl-3-Chloro-4-Hydroxyphenyl)-Anthranilic Acid [cytosol] | several | - | - | -
TLF_A_M3tex: N-(2-Formyl-3-Chlorophenyl) Anthranilic Acid  diffusion extracellular to periplasm | N-(2-Formyl-3-Chlorophenyl) Anthranilic Acid [extracellular space] ⇌ N-(2-Formyl-3-Chlorophenyl) Anthranilic Acid [periplasm] | several | - | - | -
TLF_A_M3t2pp: Glucuronate transport in via proton symport N-(2-Formyl-3-Chlorophenyl) Anthranilic Acid, periplasmatic | H+ [periplasm] + N-(2-Formyl-3-Chlorophenyl) Anthranilic Acid [periplasm] → H+ [cytosol] + N-(2-Formyl-3-Chlorophenyl) Anthranilic Acid [cytosol] | several | - | - | -
TLF_A_M4Atex: Tolfenamic Acid M4A diffusion extracellular to periplasm | Tolfenamic Acid M4A [extracellular space] ⇌ Tolfenamic Acid M4A [periplasm] | several | - | - | -
TLF_A_M4At2pp: Glucuronate transport in via proton symport Tolfenamic Acid M4A, periplasmatic | H+ [periplasm] + Tolfenamic Acid M4A [periplasm] → H+ [cytosol] + Tolfenamic Acid M4A [cytosol] | several | - | - | -
TLF_A_M4tex: N-(2-Methyl-3- Chloro-4-Hydroxyphenyl)-Anthranilic Acid  diffusion extracellular to periplasm | N-(2-Methyl-3- Chloro-4-Hydroxyphenyl)-Anthranilic Acid [extracellular space] ⇌ N-(2-Methyl-3- Chloro-4-Hydroxyphenyl)-Anthranilic Acid [periplasm] | several | - | - | -
TLF_A_M4t2pp: Glucuronate transport in via proton symport N-(2-Methyl-3- Chloro-4-Hydroxyphenyl)-Anthranilic Acid, periplasmatic | H+ [periplasm] + N-(2-Methyl-3- Chloro-4-Hydroxyphenyl)-Anthranilic Acid [periplasm] → H+ [cytosol] + N-(2-Methyl-3- Chloro-4-Hydroxyphenyl)-Anthranilic Acid [cytosol] | several | - | - | -
TLF_A_M5Atex: Tolfenamic Acid M5A diffusion extracellular to periplasm | Tolfenamic Acid M5A [extracellular space] ⇌ Tolfenamic Acid M5A [periplasm] | several | - | - | -
TLF_A_M5At2pp: Glucuronate transport in via proton symport Tolfenamic Acid M5A, periplasmatic | H+ [periplasm] + Tolfenamic Acid M5A [periplasm] → H+ [cytosol] + Tolfenamic Acid M5A [cytosol] | several | - | - | -
TLF_A_M5Btex: Tolfenamic Acid M5B diffusion extracellular to periplasm | Tolfenamic Acid M5B [extracellular space] ⇌ Tolfenamic Acid M5B [periplasm] | several | - | - | -
TLF_A_M5Bt2pp: Glucuronate transport in via proton symport Tolfenamic Acid M5B, periplasmatic | H+ [periplasm] + Tolfenamic Acid M5B [periplasm] → H+ [cytosol] + Tolfenamic Acid M5B [cytosol] | several | - | - | -
TLF_A_M5tex: N-(2-Methyl-3-Chloro-5-Hydroxyphenyl)-Anthranilic Acid  diffusion extracellular to periplasm | N-(2-Methyl-3-Chloro-5-Hydroxyphenyl)-Anthranilic Acid [extracellular space] ⇌ N-(2-Methyl-3-Chloro-5-Hydroxyphenyl)-Anthranilic Acid [periplasm] | several | - | - | -
TLF_A_M5t2pp: Glucuronate transport in via proton symport N-(2-Methyl-3-Chloro-5-Hydroxyphenyl)-Anthranilic Acid, periplasmatic | H+ [periplasm] + N-(2-Methyl-3-Chloro-5-Hydroxyphenyl)-Anthranilic Acid [periplasm] → H+ [cytosol] + N-(2-Methyl-3-Chloro-5-Hydroxyphenyl)-Anthranilic Acid [cytosol] | several | - | - | -
TLF_A_M5tepp: beta-glucuronidase reaction product export N-(2-Methyl-3-Chloro-5-Hydroxyphenyl)-Anthranilic Acid, periplasmatic | N-(2-Methyl-3-Chloro-5-Hydroxyphenyl)-Anthranilic Acid [cytosol] → N-(2-Methyl-3-Chloro-5-Hydroxyphenyl)-Anthranilic Acid [periplasm] | several | - | - | -
TLF_A_M6tex: N-(2-Carboxy-3-Chlorophenyl)-Anthranilic Acid  diffusion extracellular to periplasm | N-(2-Carboxy-3-Chlorophenyl)-Anthranilic Acid [extracellular space] ⇌ N-(2-Carboxy-3-Chlorophenyl)-Anthranilic Acid [periplasm] | several | - | - | -
TLF_A_M6t2pp: Glucuronate transport in via proton symport N-(2-Carboxy-3-Chlorophenyl)-Anthranilic Acid, periplasmatic | H+ [periplasm] + N-(2-Carboxy-3-Chlorophenyl)-Anthranilic Acid [periplasm] → H+ [cytosol] + N-(2-Carboxy-3-Chlorophenyl)-Anthranilic Acid [cytosol] | several | - | - | -
TLF_A_M9tex: N-(2-Methyl-3-Chloro-4-Metoxyphenyl)-Anthranilic Acid  diffusion extracellular to periplasm | N-(2-Methyl-3-Chloro-4-Metoxyphenyl)-Anthranilic Acid [extracellular space] ⇌ N-(2-Methyl-3-Chloro-4-Metoxyphenyl)-Anthranilic Acid [periplasm] | several | - | - | -
TLF_A_M9t2pp: Glucuronate transport in via proton symport N-(2-Methyl-3-Chloro-4-Metoxyphenyl)-Anthranilic Acid, periplasmatic | H+ [periplasm] + N-(2-Methyl-3-Chloro-4-Metoxyphenyl)-Anthranilic Acid [periplasm] → H+ [cytosol] + N-(2-Methyl-3-Chloro-4-Metoxyphenyl)-Anthranilic Acid [cytosol] | several | - | - | -
TLF_Atepp: beta-glucuronidase reaction product export Tolfenamic Acid, periplasmatic | Tolfenamic Acid [cytosol] → Tolfenamic Acid [periplasm] | several | - | - | -
TLF_Atex: Tolfenamic Acid diffusion extracellular to periplasm | Tolfenamic Acid [extracellular space] ⇌ Tolfenamic Acid [periplasm] | several | - | - | -
TLMS_GLCtex: Telmisartan Glucuronide diffusion extracellular to periplasm | Telmisartan Glucuronide [extracellular space] ⇌ Telmisartan Glucuronide [periplasm] | several | - | - | -
TLMS_GLCt2pp: Glucuronate transport in via proton symport Telmisartan Glucuronide, periplasmatic | H+ [periplasm] + Telmisartan Glucuronide [periplasm] → H+ [cytosol] + Telmisartan Glucuronide [cytosol] | several | - | - | -
TLMStepp: beta-glucuronidase reaction product export Telmisartan, periplasmatic | Telmisartan [cytosol] → Telmisartan [periplasm] | several | - | - | -
TLMStex: Telmisartan diffusion extracellular to periplasm | Telmisartan [extracellular space] ⇌ Telmisartan [periplasm] | several | - | - | -
TMACMPtepp: beta-glucuronidase reaction product export thiomethyl-conjugate-acetaminophen, periplasmatic | thiomethyl-conjugate-acetaminophen [cytosol] → thiomethyl-conjugate-acetaminophen [periplasm] | several | - | - | -
TMACMPtex: thiomethyl-conjugate-acetaminophen diffusion extracellular to periplasm | thiomethyl-conjugate-acetaminophen [extracellular space] ⇌ thiomethyl-conjugate-acetaminophen [periplasm] | several | - | - | -
TMAOtex: Trimethylamine N-oxide diffusion extracellular to periplasm | Trimethylamine N-oxide [extracellular space] ⇌ Trimethylamine N-oxide [periplasm] | several | - | - | -
TMAtex: trimethylamine diffusion extracellular to periplasm | trimethylamine [extracellular space] ⇌ trimethylamine [periplasm] | several | - | - | -
TOLCP_AC_GLCtex: Tolcapone N-Acetyl Amino Glucuronide diffusion extracellular to periplasm | Tolcapone N-Acetyl Amino Glucuronide [extracellular space] ⇌ Tolcapone N-Acetyl Amino Glucuronide [periplasm] | several | - | - | -
TOLCP_AC_GLCt2pp: Glucuronate transport in via proton symport Tolcapone N-Acetyl Amino Glucuronide, periplasmatic | H+ [periplasm] + Tolcapone N-Acetyl Amino Glucuronide [periplasm] → H+ [cytosol] + Tolcapone N-Acetyl Amino Glucuronide [cytosol] | several | - | - | -
TOLCP_ACtepp: beta-glucuronidase reaction product export Tolcapone N-Acetyl Amino Metabolite, periplasmatic | Tolcapone N-Acetyl Amino Metabolite [cytosol] → Tolcapone N-Acetyl Amino Metabolite [periplasm] | several | - | - | -
TOLCP_ACtex: Tolcapone N-Acetyl Amino Metabolite diffusion extracellular to periplasm | Tolcapone N-Acetyl Amino Metabolite [extracellular space] ⇌ Tolcapone N-Acetyl Amino Metabolite [periplasm] | several | - | - | -
TOLCP_AM_GLCtex: Tolcapone Amine Glucuronide diffusion extracellular to periplasm | Tolcapone Amine Glucuronide [extracellular space] ⇌ Tolcapone Amine Glucuronide [periplasm] | several | - | - | -
TOLCP_AM_GLCt2pp: Glucuronate transport in via proton symport Tolcapone Amine Glucuronide, periplasmatic | H+ [periplasm] + Tolcapone Amine Glucuronide [periplasm] → H+ [cytosol] + Tolcapone Amine Glucuronide [cytosol] | several | - | - | -
TOLCP_AMtepp: beta-glucuronidase reaction product export Tolcapone Amine Derivative, periplasmatic | Tolcapone Amine Derivative [cytosol] → Tolcapone Amine Derivative [periplasm] | several | - | - | -
TOLCP_AMtex: Tolcapone Amine Derivative diffusion extracellular to periplasm | Tolcapone Amine Derivative [extracellular space] ⇌ Tolcapone Amine Derivative [periplasm] | several | - | - | -
TOLCP_GLCtex: Tolcapone 3-Beta-D-Glucuronide diffusion extracellular to periplasm | Tolcapone 3-Beta-D-Glucuronide [extracellular space] ⇌ Tolcapone 3-Beta-D-Glucuronide [periplasm] | several | - | - | -
TOLCP_GLCt2pp: Glucuronate transport in via proton symport Tolcapone 3-Beta-D-Glucuronide, periplasmatic | H+ [periplasm] + Tolcapone 3-Beta-D-Glucuronide [periplasm] → H+ [cytosol] + Tolcapone 3-Beta-D-Glucuronide [cytosol] | several | - | - | -
TOLCPtepp: beta-glucuronidase reaction product export Tolcapone?Ñ?è, periplasmatic | Tolcapone [cytosol] → Tolcapone [periplasm] | several | - | - | -
TOLCPtex: Tolcapone?Ñ?è diffusion extracellular to periplasm | Tolcapone [extracellular space] ⇌ Tolcapone [periplasm] | several | - | - | -
TPNOHtepp: beta-glucuronidase reaction product export Tempol Hydroxylamine, periplasmatic | Tempol Hydroxylamine [cytosol] → Tempol Hydroxylamine [periplasm] | several | - | - | -
TPNOHtex: Tempol Hydroxylamine diffusion extracellular to periplasm | Tempol Hydroxylamine [extracellular space] ⇌ Tempol Hydroxylamine [periplasm] | several | - | - | -
TPNO_1GLC_4Gtex: Tempol 1-O-Glucuronide And 4-O-Glucoside diffusion extracellular to periplasm | Tempol 1-O-Glucuronide And 4-O-Glucoside [extracellular space] ⇌ Tempol 1-O-Glucuronide And 4-O-Glucoside [periplasm] | several | - | - | -
TPNO_1GLC_4Gt2pp: Glucuronate transport in via proton symport Tempol 1-O-Glucuronide And 4-O-Glucoside, periplasmatic | H+ [periplasm] + Tempol 1-O-Glucuronide And 4-O-Glucoside [periplasm] → H+ [cytosol] + Tempol 1-O-Glucuronide And 4-O-Glucoside [cytosol] | several | - | - | -
TPNO_4GLCtex: Tempol 4-O-Glucuronide diffusion extracellular to periplasm | Tempol 4-O-Glucuronide [extracellular space] ⇌ Tempol 4-O-Glucuronide [periplasm] | several | - | - | -
TPNO_4GLCt2pp: Glucuronate transport in via proton symport Tempol 4-O-Glucuronide, periplasmatic | H+ [periplasm] + Tempol 4-O-Glucuronide [periplasm] → H+ [cytosol] + Tempol 4-O-Glucuronide [cytosol] | several | - | - | -
TPNO_4Gtepp: beta-glucuronidase reaction product export Tempol 4-O-Glucoside, periplasmatic | Tempol 4-O-Glucoside [cytosol] → Tempol 4-O-Glucoside [periplasm] | several | - | - | -
TPNO_4Gtex: Tempol 4-O-Glucoside diffusion extracellular to periplasm | Tempol 4-O-Glucoside [extracellular space] ⇌ Tempol 4-O-Glucoside [periplasm] | several | - | - | -
TREtex: Trehalose diffusion extracellular to periplasm | Trehalose [extracellular space] ⇌ Trehalose [periplasm] | several | - | - | -
TREptspp: trehalose transport via PEP:Pyr PTS, periplasmatic | Phosphoenolpyruvate [cytosol] + Trehalose [periplasm] → Pyruvate [cytosol] + alpha,alpha-Trehalose 6-phosphate [cytosol] | several | 2.7.1.69 | - | -
TRP_Ltex: L-tryptophan diffusion extracellular to periplasm | L-tryptophan [extracellular space] ⇌ L-tryptophan [periplasm] | several | - | - | -
TRPt2rpp: L-tryptophan reversible transport via proton symport, periplasmatic | H+ [periplasm] + L-tryptophan [periplasm] ⇌ H+ [cytosol] + L-tryptophan [cytosol] | several | - | - | -
TSACMGLUCtex: thiomethyl-sulphoxide-acetaminophen-glucuronide diffusion extracellular to periplasm | thiomethyl-sulphoxide-acetaminophen-glucuronide [extracellular space] ⇌ thiomethyl-sulphoxide-acetaminophen-glucuronide [periplasm] | several | - | - | -
TSACMGLUCt2pp: Glucuronate transport in via proton symport thiomethyl-sulphoxide-acetaminophen-glucuronide, periplasmatic | H+ [periplasm] + thiomethyl-sulphoxide-acetaminophen-glucuronide [periplasm] → H+ [cytosol] + thiomethyl-sulphoxide-acetaminophen-glucuronide [cytosol] | several | - | - | -
TSULtex: thiosulfate(2-) diffusion extracellular to periplasm | thiosulfate(2-) [extracellular space] ⇌ thiosulfate(2-) [periplasm] | several | - | - | -
TSULabcpp: thiosulfate transport via ABC system, periplasmatic | ATP [cytosol] + H2O [cytosol] + thiosulfate(2-) [periplasm] → ADP [cytosol] + H+ [cytosol] + phosphate [cytosol] + thiosulfate(2-) [cytosol] | several | 3.6.3.25 | - | -
TTDCAtex: tetradecanoate (n-C14:0) diffusion extracellular to periplasm | tetradecanoate (n-C14:0) [extracellular space] ⇌ tetradecanoate (n-C14:0) [periplasm] | several | - | - | -
TTDCAt2pp: Tetradecanoate transport via proton symport, periplasmatic | H+ [periplasm] + tetradecanoate (n-C14:0) [periplasm] → H+ [cytosol] + tetradecanoate (n-C14:0) [cytosol] | several | - | - | -
TYR_Ltex: L-tyrosine diffusion extracellular to periplasm | L-tyrosine [extracellular space] ⇌ L-tyrosine [periplasm] | several | - | - | -
TYRt2rpp: L-tyrosine reversible transport via proton symport, periplasmatic | H+ [periplasm] + L-tyrosine [periplasm] ⇌ H+ [cytosol] + L-tyrosine [cytosol] | several | - | - | -
URAtex: uracil diffusion extracellular to periplasm | uracil [extracellular space] ⇌ uracil [periplasm] | several | - | - | -
URAt2pp: uracil transport in via proton symport, periplasmatic | H+ [periplasm] + uracil [periplasm] → H+ [cytosol] + uracil [cytosol] | several | - | - | -
URItex: Uridine diffusion extracellular to periplasm | Uridine [extracellular space] ⇌ Uridine [periplasm] | several | - | - | -
URIt2rpp: Uridine Transport in via Proton Symport Reversible, periplasmatic | H+ [periplasm] + Uridine [periplasm] ⇌ H+ [cytosol] + Uridine [cytosol] | several | - | - | -
URIt4pp: Uridine Transport in via Sodium Symport, periplasmatic | Sodium [periplasm] + Uridine [periplasm] → Sodium [cytosol] + Uridine [cytosol] | several | - | - | -
VAL_Ltex: L-valine diffusion extracellular to periplasm | L-valine [extracellular space] ⇌ L-valine [periplasm] | several | - | - | -
VALabcpp: L-valine transport via ABC system, periplasmatic | ATP [cytosol] + H2O [cytosol] + L-valine [periplasm] → ADP [cytosol] + H+ [cytosol] + phosphate [cytosol] + L-valine [cytosol] | several | - | - | -
VALt2rpp: L-valine reversible transport via proton symport, periplasmatic | H+ [periplasm] + L-valine [periplasm] ⇌ H+ [cytosol] + L-valine [cytosol] | several | - | - | -
VALt4pp: L-Valine Transport in via Sodium Symport, periplasmatic | Sodium [periplasm] + L-valine [periplasm] → Sodium [cytosol] + L-valine [cytosol] | several | - | - | -
XANtex: Xanthine diffusion extracellular to periplasm | Xanthine [extracellular space] ⇌ Xanthine [periplasm] | several | - | - | -
XANt2pp: xanthine transport in via proton symport, periplasmatic | H+ [periplasm] + Xanthine [periplasm] → H+ [cytosol] + Xanthine [cytosol] | several | - | - | -
XYL_Dtex: aldehydo-D-xylose diffusion extracellular to periplasm | aldehydo-D-xylose [extracellular space] ⇌ aldehydo-D-xylose [periplasm] | several | - | - | -
XYLabcpp: D-xylose transport via ABC system, periplasmatic | ATP [cytosol] + H2O [cytosol] + aldehydo-D-xylose [periplasm] → ADP [cytosol] + H+ [cytosol] + phosphate [cytosol] + aldehydo-D-xylose [cytosol] | several | - | - | -
XYLtpp: D-Xylose Reversible Transport, periplasmatic | aldehydo-D-xylose [periplasm] ⇌ aldehydo-D-xylose [cytosol] | several | - | - | -
ZN2tex: Zinc diffusion extracellular to periplasm | Zinc [extracellular space] ⇌ Zinc [periplasm] | several | - | - | -
ZNabcpp: zinc transport via ABC system, periplasmatic | ATP [cytosol] + H2O [cytosol] + Zinc [periplasm] → ADP [cytosol] + H+ [cytosol] + phosphate [cytosol] + Zinc [cytosol] | several | 3.6.3.5 | - | -